Pathway: Biosynthesis of secondary metabolites - Rhizobium etli CFN 42 (part 1 of 3)
KEGG pathway ret01110
Organism: Rhizobium etli CFN 42 (Prokaryotes > Bacteria > Alphaproteobacteria > Rhizobium)
The steps and any description are KEGG's general ones. This genome's genes are matched to them by orthology.
Class: Pathway map

Valine/isoleucine biosynthesis, pyruvate => valine / 2-oxobutanoate => isoleucine (module M00019, complete in this genome)
(1) Pyruvate <=> (S)-2-Acetolactate. (S)-2-Acetolactate + CO2 <=> 2 Pyruvate (R00226, EC 2.2.1.6). Catalysed by acetolactate synthase I/II/III large subunit: ilvI (RHE_CH02790), ilvG (RHE_CH02878), ilvB (RHE_PF00274); acetolactate synthase I/III small subunit: ilvH (RHE_CH02789).
(2) (S)-2-Acetolactate <=> 3-Hydroxy-3-methyl-2-oxobutanoic acid (R05071, EC 1.1.1.86). Catalysed by ketol-acid reductoisomerase: ilvC (RHE_CH02744).
(3) 3-Hydroxy-3-methyl-2-oxobutanoic acid <=> (R)-2,3-Dihydroxy-3-methylbutanoate. (R)-2,3-Dihydroxy-3-methylbutanoate + NADP+ <=> 3-Hydroxy-3-methyl-2-oxobutanoic acid + NADPH + H+ (R04440, EC 1.1.1.86). Catalysed by ketol-acid reductoisomerase: ilvC.
  Alternative to steps 2-3: (S)-2-Acetolactate => (R)-2,3-Dihydroxy-3-methylbutanoate. (R)-2,3-Dihydroxy-3-methylbutanoate + NADP+ <=> (S)-2-Acetolactate + NADPH + H+ (R04439, EC 1.1.1.86). Catalysed by ketol-acid reductoisomerase: ilvC.
(4) (R)-2,3-Dihydroxy-3-methylbutanoate <=> 3-Methyl-2-oxobutanoic acid. (R)-2,3-Dihydroxy-3-methylbutanoate <=> 3-Methyl-2-oxobutanoic acid + H2O (R04441, EC 4.2.1.9). Catalysed by dihydroxy-acid dehydratase: ilvDch1 (RHE_CH01704).
(5) 3-Methyl-2-oxobutanoic acid <=> L-Valine. L-Valine + 2-Oxoglutarate <=> 3-Methyl-2-oxobutanoic acid + L-Glutamate (R01214, EC 2.6.1.42). Catalysed by branched-chain amino acid aminotransferase: ilvE1 (RHE_CH01190), ilvE2 (RHE_CH02730).
(6) New starting compound: 2-Oxobutanoate <=> (S)-2-Aceto-2-hydroxybutanoate. Pyruvate + 2-Oxobutanoate <=> (S)-2-Aceto-2-hydroxybutanoate + CO2 (R08648, EC 2.2.1.6). Catalysed by acetolactate synthase I/II/III large subunit: ilvI, ilvG, ilvB; acetolactate synthase I/III small subunit: ilvH.
(7) (S)-2-Aceto-2-hydroxybutanoate <=> (R)-3-Hydroxy-3-methyl-2-oxopentanoate (R05069, EC 1.1.1.86). Catalysed by ketol-acid reductoisomerase: ilvC.
(8) (R)-3-Hydroxy-3-methyl-2-oxopentanoate <=> (R)-2,3-Dihydroxy-3-methylpentanoate. (R)-2,3-Dihydroxy-3-methylpentanoate + NADP+ <=> (R)-3-Hydroxy-3-methyl-2-oxopentanoate + NADPH + H+ (R05068, EC 1.1.1.86). Catalysed by ketol-acid reductoisomerase: ilvC.
(9) (R)-2,3-Dihydroxy-3-methylpentanoate <=> (S)-3-Methyl-2-oxopentanoic acid. (R)-2,3-Dihydroxy-3-methylpentanoate <=> (S)-3-Methyl-2-oxopentanoic acid + H2O (R05070, EC 4.2.1.9). Catalysed by dihydroxy-acid dehydratase: ilvDch1.
(10) (S)-3-Methyl-2-oxopentanoic acid <=> L-Isoleucine. L-Isoleucine + 2-Oxoglutarate <=> (S)-3-Methyl-2-oxopentanoic acid + L-Glutamate (R02199, EC 2.6.1.42). Catalysed by branched-chain amino acid aminotransferase: ilvE1, ilvE2.

Histidine biosynthesis, PRPP => histidine (module M00026, complete in this genome)
(1) 5-Phospho-alpha-D-ribose 1-diphosphate <=> 1-(5-Phospho-D-ribosyl)-ATP. 1-(5-Phospho-D-ribosyl)-ATP + Diphosphate <=> ATP + 5-Phospho-alpha-D-ribose 1-diphosphate (R01071, EC 2.4.2.17). Catalysed by ATP phosphoribosyltransferase: hisG (RHE_CH00823); ATP phosphoribosyltransferase regulatory subunit: hisZ (RHE_CH00822).
(2) 1-(5-Phospho-D-ribosyl)-ATP <=> Phosphoribosyl-AMP. 1-(5-Phospho-D-ribosyl)-ATP + H2O <=> Phosphoribosyl-AMP + Diphosphate (R04035, EC 3.6.1.31). Catalysed by phosphoribosyl-ATP pyrophosphohydrolase: hisE (RHE_CH00041).
(3) Phosphoribosyl-AMP <=> 5-(5-Phospho-D-ribosylaminoformimino)-1-(5-phosphoribosyl)-imidazole-4-carboxamide. Phosphoribosyl-AMP + H2O <=> 5-(5-Phospho-D-ribosylaminoformimino)-1-(5-phosphoribosyl)-imidazole-4-carboxamide (R04037, EC 3.5.4.19). Catalysed by phosphoribosyl-AMP cyclohydrolase: hisI (RHE_CH02202).
(4) 5-(5-Phospho-D-ribosylaminoformimino)-1-(5-phosphoribosyl)-imidazole-4-carboxamide <=> N-(5'-Phospho-D-1'-ribulosylformimino)-5-amino-1-(5''-phospho-D-ribosyl)-4-imidazolecarboxamide (R04640, EC 5.3.1.16). Catalysed by phosphoribosylformimino-5-aminoimidazole carboxamide ribotide isomerase: hisA (RHE_CH00043).
(5) N-(5'-Phospho-D-1'-ribulosylformimino)-5-amino-1-(5''-phospho-D-ribosyl)-4-imidazolecarboxamide <=> D-erythro-1-(Imidazol-4-yl)glycerol 3-phosphate. N-(5'-Phospho-D-1'-ribulosylformimino)-5-amino-1-(5''-phospho-D-ribosyl)-4-imidazolecarboxamide + L-Glutamine <=> D-erythro-1-(Imidazol-4-yl)glycerol 3-phosphate + 1-(5'-Phosphoribosyl)-5-amino-4-imidazolecarboxamide + L-Glutamate (R04558, EC 4.3.2.10). Catalysed by imidazole glycerol-phosphate synthase subunit HisF: hisF (RHE_CH00042); imidazole glycerol-phosphate synthase subunit HisH: hisH (RHE_CH00045).
(6) D-erythro-1-(Imidazol-4-yl)glycerol 3-phosphate <=> 3-(Imidazol-4-yl)-2-oxopropyl phosphate. D-erythro-1-(Imidazol-4-yl)glycerol 3-phosphate <=> 3-(Imidazol-4-yl)-2-oxopropyl phosphate + H2O (R03457, EC 4.2.1.19). Catalysed by imidazoleglycerol-phosphate dehydratase: hisB (RHE_CH00047).
(7) 3-(Imidazol-4-yl)-2-oxopropyl phosphate <=> L-Histidinol phosphate. L-Histidinol phosphate + 2-Oxoglutarate <=> 3-(Imidazol-4-yl)-2-oxopropyl phosphate + L-Glutamate (R03243, EC 2.6.1.9). Catalysed by histidinol-phosphate aminotransferase: hisCch1 (RHE_CH01331), hisCch2 (RHE_CH03810), hisCch3 (RHE_CH04010), RHE_PD00233.
(8) L-Histidinol phosphate <=> L-Histidinol. L-Histidinol phosphate + H2O <=> L-Histidinol + Orthophosphate (R03013, EC 3.1.3.15). Catalysed by histidinol-phosphatase: RHE_CH03573.
(9) L-Histidinol <=> L-Histidinal. L-Histidinol + NAD+ <=> L-Histidinal + NADH + H+ (R03012, EC 1.1.1.23). Catalysed by histidinol dehydrogenase: hisD (RHE_CH00581).
(10) L-Histidinal <=> L-Histidine. L-Histidinal + H2O + NAD+ <=> L-Histidine + NADH + H+ (R01163, EC 1.1.1.23). Catalysed by histidinol dehydrogenase: hisD.

C5 isoprenoid biosynthesis, non-mevalonate pathway (module M00096, complete in this genome)
(1) D-Glyceraldehyde 3-phosphate + Pyruvate <=> 1-Deoxy-D-xylulose 5-phosphate. Pyruvate + D-Glyceraldehyde 3-phosphate <=> 1-Deoxy-D-xylulose 5-phosphate + CO2 (R05636, EC 2.2.1.7). Catalysed by 1-deoxy-D-xylulose-5-phosphate synthase: dxs (RHE_CH00913).
(2) 1-Deoxy-D-xylulose 5-phosphate <=> 2-C-Methyl-D-erythritol 4-phosphate. 2-C-Methyl-D-erythritol 4-phosphate + NADP+ <=> 1-Deoxy-D-xylulose 5-phosphate + NADPH + H+ (R05688, EC 1.1.1.267). Catalysed by 1-deoxy-D-xylulose-5-phosphate reductoisomerase: dxr (RHE_CH03839).
(3) 2-C-Methyl-D-erythritol 4-phosphate <=> 4-(Cytidine 5'-diphospho)-2-C-methyl-D-erythritol. 2-C-Methyl-D-erythritol 4-phosphate + CTP <=> 4-(Cytidine 5'-diphospho)-2-C-methyl-D-erythritol + Diphosphate (R05633, EC 2.7.7.60). Catalysed by 2-C-methyl-D-erythritol 4-phosphate cytidylyltransferase / 2-C-methyl-D-erythritol 2,4-cyclodiphosphate synthase: ispDF (RHE_CH01945).
(4) 4-(Cytidine 5'-diphospho)-2-C-methyl-D-erythritol <=> 2-Phospho-4-(cytidine 5'-diphospho)-2-C-methyl-D-erythritol. 4-(Cytidine 5'-diphospho)-2-C-methyl-D-erythritol + ATP <=> 2-Phospho-4-(cytidine 5'-diphospho)-2-C-methyl-D-erythritol + ADP (R05634, EC 2.7.1.148). Catalysed by 4-diphosphocytidyl-2-C-methyl-D-erythritol kinase: ispE (RHE_CH00873).
(5) 2-Phospho-4-(cytidine 5'-diphospho)-2-C-methyl-D-erythritol <=> 2-C-Methyl-D-erythritol 2,4-cyclodiphosphate. 2-Phospho-4-(cytidine 5'-diphospho)-2-C-methyl-D-erythritol <=> 2-C-Methyl-D-erythritol 2,4-cyclodiphosphate + CMP (R05637, EC 4.6.1.12). Catalysed by 2-C-methyl-D-erythritol 4-phosphate cytidylyltransferase / 2-C-methyl-D-erythritol 2,4-cyclodiphosphate synthase: ispDF.
(6) 2-C-Methyl-D-erythritol 2,4-cyclodiphosphate <=> 1-Hydroxy-2-methyl-2-butenyl 4-diphosphate. 2-C-Methyl-D-erythritol 2,4-cyclodiphosphate + 2 Reduced ferredoxin <=> 1-Hydroxy-2-methyl-2-butenyl 4-diphosphate + H2O + 2 Oxidized ferredoxin (R08689, EC 1.17.7.1). Catalysed by (E)-4-hydroxy-3-methylbut-2-enyl-diphosphate synthase: gcpE (RHE_CH04009). Alternatively: 1-Hydroxy-2-methyl-2-butenyl 4-diphosphate + H2O + Oxidized flavodoxin <=> 2-C-Methyl-D-erythritol 2,4-cyclodiphosphate + Reduced flavodoxin (R10859, EC 1.17.7.3). Catalysed by (E)-4-hydroxy-3-methylbut-2-enyl-diphosphate synthase: gcpE.
(7) 1-Hydroxy-2-methyl-2-butenyl 4-diphosphate <=> Isopentenyl diphosphate. 1-Hydroxy-2-methyl-2-butenyl 4-diphosphate + 2 Reduced ferredoxin + 2 H+ <=> Isopentenyl diphosphate + 2 Oxidized ferredoxin + H2O (R05884, EC 1.17.7.4). Catalysed by 4-hydroxy-3-methylbut-2-en-1-yl diphosphate reductase: lytB (RHE_CH00961).
(8) Isopentenyl diphosphate <=> Dimethylallyl diphosphate (R01123, EC 5.3.3.2). Catalysed by isopentenyl-diphosphate Delta-isomerase: RHE_PD00245.

Shikimate pathway, phosphoenolpyruvate + erythrose-4P => chorismate (module M00022, complete in this genome)
(1) Phosphoenolpyruvate + D-Erythrose 4-phosphate <=> 2-Dehydro-3-deoxy-D-arabino-heptonate 7-phosphate. Phosphoenolpyruvate + D-Erythrose 4-phosphate + H2O <=> 2-Dehydro-3-deoxy-D-arabino-heptonate 7-phosphate + Orthophosphate (R01826, EC 2.5.1.54). Catalysed by 3-deoxy-7-phosphoheptulonate synthase: aroG (RHE_CH02369), aroF (RHE_CH02375).
(2) 2-Dehydro-3-deoxy-D-arabino-heptonate 7-phosphate <=> 3-Dehydroquinate. 2-Dehydro-3-deoxy-D-arabino-heptonate 7-phosphate <=> 3-Dehydroquinate + Orthophosphate (R03083, EC 4.2.3.4). Catalysed by 3-dehydroquinate synthase: aroB (RHE_CH03825).
(3) 3-Dehydroquinate <=> 3-Dehydroshikimate. 3-Dehydroquinate <=> 3-Dehydroshikimate + H2O (R03084, EC 4.2.1.10). Catalysed by 3-dehydroquinate dehydratase II: aroQ1 (RHE_CH01871), aroQ2 (RHE_CH02289).
(4) 3-Dehydroshikimate <=> Shikimate. Shikimate + NADP+ <=> 3-Dehydroshikimate + NADPH + H+ (R02413, EC 1.1.1.25). Catalysed by shikimate dehydrogenase: aroEch1 (RHE_CH00003).
(5) Shikimate <=> Shikimate 3-phosphate. ATP + Shikimate <=> ADP + Shikimate 3-phosphate (R02412, EC 2.7.1.71). Catalysed by shikimate kinase: aroK (RHE_CH03826).
(6) Shikimate 3-phosphate <=> 5-O-(1-Carboxyvinyl)-3-phosphoshikimate. Phosphoenolpyruvate + Shikimate 3-phosphate <=> Orthophosphate + 5-O-(1-Carboxyvinyl)-3-phosphoshikimate (R03460, EC 2.5.1.19). Catalysed by 3-phosphoshikimate 1-carboxyvinyltransferase: aroA (RHE_CH00884).
(7) 5-O-(1-Carboxyvinyl)-3-phosphoshikimate <=> Chorismate. 5-O-(1-Carboxyvinyl)-3-phosphoshikimate <=> Chorismate + Orthophosphate (R01714, EC 4.2.3.5). Catalysed by chorismate synthase: aroC (RHE_CH00935).

Tryptophan biosynthesis, chorismate => tryptophan (module M00023, complete in this genome)
(1) Chorismate <=> Anthranilate. Chorismate + Ammonia <=> Anthranilate + Pyruvate + H2O (R00985, EC 4.1.3.27). Catalysed by anthranilate synthase: trpE (RHE_CH03075). Alternatively: Chorismate + L-Glutamine <=> Anthranilate + Pyruvate + L-Glutamate (R00986, EC 4.1.3.27). Catalysed by anthranilate synthase: trpE.
(2) Anthranilate <=> N-(5-Phospho-D-ribosyl)anthranilate. N-(5-Phospho-D-ribosyl)anthranilate + Diphosphate <=> Anthranilate + 5-Phospho-alpha-D-ribose 1-diphosphate (R01073, EC 2.4.2.18). Catalysed by anthranilate phosphoribosyltransferase: trpD (RHE_CH02174).
(3) N-(5-Phospho-D-ribosyl)anthranilate <=> 1-(2-Carboxyphenylamino)-1-deoxy-D-ribulose 5-phosphate (R03509, EC 5.3.1.24). Catalysed by phosphoribosylanthranilate isomerase: trpF (RHE_CH00020).
(4) 1-(2-Carboxyphenylamino)-1-deoxy-D-ribulose 5-phosphate <=> Indoleglycerol phosphate. 1-(2-Carboxyphenylamino)-1-deoxy-D-ribulose 5-phosphate <=> Indoleglycerol phosphate + CO2 + H2O (R03508, EC 4.1.1.48). Catalysed by indole-3-glycerol phosphate synthase: trpC (RHE_CH02175).
(5) Indoleglycerol phosphate <=> L-Tryptophan. L-Serine + Indoleglycerol phosphate <=> L-Tryptophan + D-Glyceraldehyde 3-phosphate + H2O (R02722, EC 4.2.1.20). Catalysed by tryptophan synthase alpha chain: trpA (RHE_CH00022); tryptophan synthase beta chain: trpB (RHE_CH00021).

Glyoxylate cycle (module M00012, complete in this genome)
(1) Acetyl-CoA + Oxaloacetate <=> Citrate. Citrate + CoA <=> Acetyl-CoA + H2O + Oxaloacetate (R00351, EC 2.3.3.1). Catalysed by citrate synthase: gltA (RHE_CH01926), cisZ (RHE_CH02182).
(2) Citrate <=> cis-Aconitate. Citrate <=> cis-Aconitate + H2O (R01325, EC 4.2.1.3). Catalysed by aconitate hydratase: acnA (RHE_CH03944).
(3) cis-Aconitate <=> Isocitrate. Isocitrate <=> cis-Aconitate + H2O (R01900, EC 4.2.1.3). Catalysed by aconitate hydratase: acnA.
(4) Isocitrate <=> Glyoxylate. Isocitrate <=> Succinate + Glyoxylate (R00479, EC 4.1.3.1). Catalysed by isocitrate/methylisocitrate lyase: aceA (RHE_CH00712).
(5) Acetyl-CoA + Glyoxylate <=> (S)-Malate. (S)-Malate + CoA <=> Acetyl-CoA + H2O + Glyoxylate (R00472, EC 2.3.3.9). Catalysed by malate synthase: glcB (RHE_CH00052).
(6) (S)-Malate <=> Oxaloacetate. (S)-Malate + NAD+ <=> Oxaloacetate + NADH + H+ (R00342, EC 1.1.1.37). Catalysed by malate dehydrogenase: mdh (RHE_CH03891).

Threonine biosynthesis, aspartate => homoserine => threonine (module M00018, complete in this genome)
(1) L-Aspartate <=> 4-Phospho-L-aspartate. ATP + L-Aspartate <=> ADP + 4-Phospho-L-aspartate (R00480, EC 2.7.2.4). Catalysed by aspartate kinase: lysC (RHE_CH03758).
(2) 4-Phospho-L-aspartate <=> L-Aspartate 4-semialdehyde. L-Aspartate 4-semialdehyde + Orthophosphate + NADP+ <=> 4-Phospho-L-aspartate + NADPH + H+ (R02291, EC 1.2.1.11). Catalysed by aspartate-semialdehyde dehydrogenase: asd (RHE_CH04100).
(3) L-Aspartate 4-semialdehyde <=> L-Homoserine. L-Homoserine + NAD+ <=> L-Aspartate 4-semialdehyde + NADH + H+ (R01773, EC 1.1.1.3). Catalysed by homoserine dehydrogenase: thrA (RHE_CH01878). Alternatively: L-Homoserine + NADP+ <=> L-Aspartate 4-semialdehyde + NADPH + H+ (R01775, EC 1.1.1.3). Catalysed by homoserine dehydrogenase: thrA.
(4) L-Homoserine <=> O-Phospho-L-homoserine. ATP + L-Homoserine <=> ADP + O-Phospho-L-homoserine (R01771, EC 2.7.1.39). Catalysed by homoserine kinase type II: thrB (RHE_CH00962).
(5) O-Phospho-L-homoserine <=> L-Threonine. O-Phospho-L-homoserine + H2O <=> L-Threonine + Orthophosphate (R01466, EC 4.2.3.1). Catalysed by threonine synthase: thrC (RHE_CH00979).

Trehalose biosynthesis, D-glucose-1P => trehalose (module M00565, complete in this genome)
(1) D-Glucose 1-phosphate <=> ADP-glucose. ATP + D-Glucose 1-phosphate <=> Diphosphate + ADP-glucose (R00948, EC 2.7.7.27). Catalysed by glucose-1-phosphate adenylyltransferase: glgC (RHE_CH03595).
(2) ADP-glucose <=> Amylose. ADP-glucose + Amylose <=> ADP + Amylose (R02421, EC 2.4.1.21). Catalysed by starch synthase: glgA (RHE_CH03596).
(3) Amylose <=> Starch (R02110, EC 2.4.1.18). Catalysed by 1,4-alpha-glucan branching enzyme: glgBch (RHE_CH03594), RHE_PF00263, glgBf (RHE_PF00275).
(4) Starch <=> Maltodextrin. Starch + n H2O <=> (n+1) Maltodextrin (R11261, EC 3.2.1.68). Catalysed by isoamylase: glgXe (RHE_PE00208).
(5) Maltodextrin <=> 1-alpha-D-[(1->4)-alpha-D-Glucosyl](n-1)-alpha-D-glucopyranoside (R01824, EC 5.4.99.15). Catalysed by (1->4)-alpha-D-glucan 1-alpha-D-glucosylmutase: RHE_PE00008.
(6) 1-alpha-D-[(1->4)-alpha-D-Glucosyl](n-1)-alpha-D-glucopyranoside <=> alpha,alpha-Trehalose. 1-alpha-D-[(1->4)-alpha-D-Glucosyl](n-1)-alpha-D-glucopyranoside + H2O <=> alpha,alpha-Trehalose + Maltodextrin (R11256, EC 3.2.1.141). Catalysed by maltooligosyltrehalose trehalohydrolase: RHE_CH03279.

Leucine biosynthesis, 2-oxoisovalerate => 2-oxoisocaproate (module M00432, complete in this genome)
(1) 3-Methyl-2-oxobutanoic acid + Acetyl-CoA <=> alpha-Isopropylmalate. alpha-Isopropylmalate + CoA <=> Acetyl-CoA + 3-Methyl-2-oxobutanoic acid + H2O (R01213, EC 2.3.3.13). Catalysed by 2-isopropylmalate synthase: leuA1 (RHE_CH01419), leuA2 (RHE_CH03067).
(2) alpha-Isopropylmalate <=> (2R,3S)-3-Isopropylmalate. alpha-Isopropylmalate <=> 2-Isopropylmaleate + H2O (R03968, EC 4.2.1.33). Catalysed by 3-isopropylmalate/(R)-2-methylmalate dehydratase large subunit: leuC (RHE_CH03965); 3-isopropylmalate/(R)-2-methylmalate dehydratase small subunit: leuD (RHE_CH04091). Then: (2R,3S)-3-Isopropylmalate <=> 2-Isopropylmaleate + H2O (R04001, EC 4.2.1.33). Catalysed by 3-isopropylmalate/(R)-2-methylmalate dehydratase large subunit: leuC; 3-isopropylmalate/(R)-2-methylmalate dehydratase small subunit: leuD.
(3) (2R,3S)-3-Isopropylmalate => 4-Methyl-2-oxopentanoate. (2R,3S)-3-Isopropylmalate + NAD+ <=> (2S)-2-Isopropyl-3-oxosuccinate + NADH + H+ (R04426, EC 1.1.1.85). Catalysed by 3-isopropylmalate dehydrogenase: leuB (RHE_CH04093). Then: 4-Methyl-2-oxopentanoate + CO2 <=> (2S)-2-Isopropyl-3-oxosuccinate (R01652). Non-enzymatic.

dTDP-L-Rha biosynthesis, Glc-1P => dTDP-L-Rha (module M00793, complete in this genome)
(1) D-Glucose 1-phosphate <=> dTDP-glucose. dTTP + D-Glucose 1-phosphate <=> Diphosphate + dTDP-glucose (R02328, EC 2.7.7.24). Catalysed by glucose-1-phosphate thymidylyltransferase: RHE_CH01512.
(2) dTDP-glucose <=> dTDP-4-oxo-6-deoxy-D-glucose. dTDP-glucose <=> dTDP-4-oxo-6-deoxy-D-glucose + H2O (R06513, EC 4.2.1.46). Catalysed by dTDP-glucose 4,6-dehydratase: rffB (RHE_CH01514).
(3) dTDP-4-oxo-6-deoxy-D-glucose <=> dTDP-4-dehydro-beta-L-rhamnose (R06514, EC 5.1.3.13). Catalysed by dTDP-4-dehydrorhamnose 3,5-epimerase: RHE_CH01515.
(4) dTDP-4-dehydro-beta-L-rhamnose <=> dTDP-L-rhamnose. dTDP-L-rhamnose + NADP+ <=> dTDP-4-dehydro-beta-L-rhamnose + NADPH + H+ (R02777, EC 1.1.1.133). Catalysed by dTDP-4-dehydrorhamnose reductase: rfbD (RHE_CH01513).

Phenylalanine biosynthesis, chorismate => phenylpyruvate => phenylalanine (module M00024, complete in this genome)
(1) Chorismate <=> Prephenate (R01715, EC 5.4.99.5). Catalysed by chorismate mutase: tyrA (RHE_CH03958).
(2) Prephenate <=> Phenylpyruvate. Prephenate <=> Phenylpyruvate + H2O + CO2 (R01373, EC 4.2.1.51). Catalysed by prephenate dehydratase: pheA (RHE_CH00131).
(3) Phenylpyruvate <=> L-Phenylalanine. L-Phenylalanine + 2-Oxoglutarate <=> Phenylpyruvate + L-Glutamate (R00694, EC 2.6.1.1, 2.6.1.57, 2.6.1.9). Catalysed by aspartate aminotransferase: aatAch (RHE_CH02998), aatAc (RHE_PC00186); histidinol-phosphate aminotransferase: hisCch1, hisCch2, hisCch3, RHE_PD00233; aromatic-amino-acid transaminase: RHE_PF00273.

C10-C20 isoprenoid biosynthesis, bacteria (module M00364, complete in this genome)
(1) Dimethylallyl diphosphate + Isopentenyl diphosphate <=> Geranyl diphosphate. Dimethylallyl diphosphate + Isopentenyl diphosphate <=> Diphosphate + Geranyl diphosphate (R01658, EC 2.5.1.1). Catalysed by farnesyl diphosphate synthase: ispA (RHE_CH04011); geranylgeranyl diphosphate synthase, type II: RHE_PD00244.
(2) Geranyl diphosphate + Isopentenyl diphosphate <=> trans,trans-Farnesyl diphosphate. Geranyl diphosphate + Isopentenyl diphosphate <=> Diphosphate + trans,trans-Farnesyl diphosphate (R02003, EC 2.5.1.10). Catalysed by farnesyl diphosphate synthase: ispA; geranylgeranyl diphosphate synthase, type II: RHE_PD00244.
(3) trans,trans-Farnesyl diphosphate + Isopentenyl diphosphate <=> Geranylgeranyl diphosphate. trans,trans-Farnesyl diphosphate + Isopentenyl diphosphate <=> Diphosphate + Geranylgeranyl diphosphate (R02061, EC 2.5.1.29). Catalysed by geranylgeranyl diphosphate synthase, type II: RHE_PD00244.

Tyrosine biosynthesis, chorismate => arogenate => tyrosine (module M00040, complete in this genome)
(1) Chorismate <=> Prephenate. Reaction R01715 (tyrA), as in step 1 of module M00024.
(2) Prephenate <=> L-Arogenate. Oxaloacetate + L-Arogenate <=> L-Aspartate + Prephenate (R01731, EC 2.6.1.57). Catalysed by aromatic-amino-acid transaminase: RHE_PF00273.
(3) L-Arogenate <=> L-Tyrosine. L-Arogenate + NAD+ <=> L-Tyrosine + CO2 + NADH + H+ (R00732, EC 1.3.1.43). Catalysed by cyclohexadieny/prephenate dehydrogenase: tyrC (RHE_CH03809).

Cysteine biosynthesis, serine => cysteine (module M00021, complete in this genome)
(1) L-Serine <=> O-Acetyl-L-serine. L-Serine + Acetyl-CoA <=> O-Acetyl-L-serine + CoA (R00586, EC 2.3.1.30). Catalysed by serine O-acetyltransferase: cysE1 (RHE_CH01903), cysE2 (RHE_CH03627).
(2) O-Acetyl-L-serine + Hydrogen sulfide <=> L-Cysteine. O-Acetyl-L-serine + Hydrogen sulfide <=> L-Cysteine + Acetate (R00897, EC 2.5.1.47). Catalysed by cysteine synthase: cysK1 (RHE_CH00325), cysK2 (RHE_CH01775).

Riboflavin biosynthesis, plants and bacteria, GTP => riboflavin/FMN/FAD (module M00125, partly present)
(1) GTP <=> 2,5-Diamino-6-(5-phospho-D-ribosylamino)pyrimidin-4(3H)-one. GTP + 4 H2O <=> Formate + 2,5-Diamino-6-(5-phospho-D-ribosylamino)pyrimidin-4(3H)-one + 2 Orthophosphate (R00425, EC 3.5.4.25). Catalysed by 3,4-dihydroxy 2-butanone 4-phosphate synthase / GTP cyclohydrolase II: RHE_PD00121.
(2) 2,5-Diamino-6-(5-phospho-D-ribosylamino)pyrimidin-4(3H)-one <=> 5-Amino-6-(5'-phosphoribosylamino)uracil. 2,5-Diamino-6-(5-phospho-D-ribosylamino)pyrimidin-4(3H)-one + H2O <=> 5-Amino-6-(5'-phosphoribosylamino)uracil + Ammonia (R03459, EC 3.5.4.26). Catalysed by diaminohydroxyphosphoribosylaminopyrimidine deaminase / 5-amino-6-(5-phosphoribosylamino)uracil reductase: ribD (RHE_CH01510).
(3) 5-Amino-6-(5'-phosphoribosylamino)uracil <=> 5-Amino-6-(5'-phospho-D-ribitylamino)uracil. 5-Amino-6-(5'-phospho-D-ribitylamino)uracil + NADP+ <=> 5-Amino-6-(5'-phosphoribosylamino)uracil + NADPH + H+ (R03458, EC 1.1.1.193). Catalysed by diaminohydroxyphosphoribosylaminopyrimidine deaminase / 5-amino-6-(5-phosphoribosylamino)uracil reductase: ribD.
(4) 5-Amino-6-(5'-phospho-D-ribitylamino)uracil <=> 5-Amino-6-(1-D-ribitylamino)uracil. Reaction R07280. No gene is listed for this step.
(5) New starting compound: D-Ribulose 5-phosphate <=> L-3,4-Dihydroxybutan-2-one 4-phosphate. D-Ribulose 5-phosphate <=> L-3,4-Dihydroxybutan-2-one 4-phosphate + Formate (R07281, EC 4.1.99.12). Catalysed by 3,4-dihydroxy 2-butanone 4-phosphate synthase / GTP cyclohydrolase II: RHE_PD00121.
(6) 5-Amino-6-(1-D-ribitylamino)uracil + L-3,4-Dihydroxybutan-2-one 4-phosphate <=> 6,7-Dimethyl-8-(D-ribityl)lumazine. 5-Amino-6-(1-D-ribitylamino)uracil + L-3,4-Dihydroxybutan-2-one 4-phosphate <=> 6,7-Dimethyl-8-(D-ribityl)lumazine + 2 H2O + Orthophosphate (R04457, EC 2.5.1.78). Catalysed by 6,7-dimethyl-8-ribityllumazine synthase: ribH1 (RHE_CH01525), ribH2 (RHE_CH02688).
(7) 6,7-Dimethyl-8-(D-ribityl)lumazine <=> Riboflavin. 2 6,7-Dimethyl-8-(D-ribityl)lumazine <=> Riboflavin + 5-Amino-6-(1-D-ribitylamino)uracil (R00066, EC 2.5.1.9). Catalysed by riboflavin synthase: ribE (RHE_CH01511).
(8) Riboflavin <=> FMN. ATP + Riboflavin <=> ADP + FMN (R00549, EC 2.7.1.26). Catalysed by riboflavin kinase / FMN adenylyltransferase: ribF (RHE_CH00831).
(9) FMN <=> FAD. ATP + FMN <=> Diphosphate + FAD (R00161, EC 2.7.7.2). Catalysed by riboflavin kinase / FMN adenylyltransferase: ribF.

Heme biosynthesis, plants and bacteria, glutamate => heme (module M00121, partly present)
(1) L-Glutamate <=> L-Glutamyl-tRNA(Glu). tRNA(Glu) + L-Glutamate + ATP <=> L-Glutamyl-tRNA(Glu) + Diphosphate + AMP (R05578, EC 6.1.1.17). Catalysed by glutamyl-tRNA synthetase: gltX1 (RHE_CH03656).
(2) L-Glutamyl-tRNA(Glu) <=> (S)-4-Amino-5-oxopentanoate. Reaction R04109. No gene is listed for this step.
(3) (S)-4-Amino-5-oxopentanoate <=> 5-Aminolevulinate. Reaction R02272. No gene is listed for this step.
(4) 5-Aminolevulinate <=> Porphobilinogen. 2 5-Aminolevulinate <=> Porphobilinogen + 2 H2O (R00036, EC 4.2.1.24). Catalysed by porphobilinogen synthase: hemB (RHE_CH01504).
(5) Porphobilinogen <=> Hydroxymethylbilane. 4 Porphobilinogen + H2O <=> Hydroxymethylbilane + 4 Ammonia (R00084, EC 2.5.1.61). Catalysed by hydroxymethylbilane synthase: hemC (RHE_CH03904).
(6) Hydroxymethylbilane <=> Uroporphyrinogen III. Hydroxymethylbilane <=> Uroporphyrinogen III + H2O (R03165, EC 4.2.1.75). Catalysed by uroporphyrinogen-III synthase: hemD (RHE_CH03905).
(7) Uroporphyrinogen III <=> Coproporphyrinogen III. Uroporphyrinogen III <=> Coproporphyrinogen III + 4 CO2 (R03197, EC 4.1.1.37). Catalysed by uroporphyrinogen decarboxylase: hemE (RHE_CH04126).
(8) Coproporphyrinogen III <=> Protoporphyrinogen IX. Coproporphyrinogen III + Oxygen <=> Protoporphyrinogen IX + 2 CO2 + 2 H2O (R03220, EC 1.3.3.3). Catalysed by coproporphyrinogen III oxidase: hemF (RHE_CH03046). Alternatively: Coproporphyrinogen III + 2 S-Adenosyl-L-methionine <=> Protoporphyrinogen IX + 2 CO2 + 2 L-Methionine + 2 5'-Deoxyadenosine (R06895, EC 1.3.98.3). Catalysed by oxygen-independent coproporphyrinogen III oxidase: RHE_PD00262, RHE_PD00300, hemNf (RHE_PF00519).
(9) Protoporphyrinogen IX => Protoporphyrin. Protoporphyrinogen IX + 3 Acceptor <=> Protoporphyrin + 3 Reduced acceptor (R12605, EC 1.3.99.-). Catalysed by protoporphyrinogen IX oxidase: RHE_CH04125.
(10) Protoporphyrin <=> Heme. Protoporphyrin + Fe2+ <=> Heme + 2 H+ (R00310, EC 4.98.1.1). Catalysed by protoporphyrin/coproporphyrin ferrochelatase: hemH (RHE_CH03556).

Lysine biosynthesis, DAP aminotransferase pathway, aspartate => lysine (module M00527, partly present)
(1) L-Aspartate <=> 4-Phospho-L-aspartate. Reaction R00480 (lysC), as in step 1 of module M00018.
(2) 4-Phospho-L-aspartate <=> L-Aspartate 4-semialdehyde. Reaction R02291 (asd), as in step 2 of module M00018.
(3) L-Aspartate 4-semialdehyde <=> (2S,4S)-4-Hydroxy-2,3,4,5-tetrahydrodipicolinate. L-Aspartate 4-semialdehyde + Pyruvate <=> (2S,4S)-4-Hydroxy-2,3,4,5-tetrahydrodipicolinate + H2O (R10147, EC 4.3.3.7). Catalysed by 4-hydroxy-tetrahydrodipicolinate synthase: dapAch1 (RHE_CH00606), dapAch2 (RHE_CH01381), dapAch3 (RHE_CH02792), dapAch4 (RHE_CH03149), RHE_CH03876, dapAb (RHE_PB00031), dapAf1 (RHE_PF00094), dapAf2 (RHE_PF00238), dapAf3 (RHE_PF00398).
(4) (2S,4S)-4-Hydroxy-2,3,4,5-tetrahydrodipicolinate <=> 2,3,4,5-Tetrahydrodipicolinate. 2,3,4,5-Tetrahydrodipicolinate + NAD+ + H2O <=> (2S,4S)-4-Hydroxy-2,3,4,5-tetrahydrodipicolinate + NADH + H+ (R04198, EC 1.17.1.8). Catalysed by 4-hydroxy-tetrahydrodipicolinate reductase: dapB1 (RHE_CH00170), dapB2 (RHE_CH02593). Alternatively: 2,3,4,5-Tetrahydrodipicolinate + NADP+ + H2O <=> (2S,4S)-4-Hydroxy-2,3,4,5-tetrahydrodipicolinate + NADPH + H+ (R04199, EC 1.17.1.8). Catalysed by 4-hydroxy-tetrahydrodipicolinate reductase: dapB1, dapB2.
(5) 2,3,4,5-Tetrahydrodipicolinate <=> LL-2,6-Diaminoheptanedioate. Reaction R07613. No gene is listed for this step.
(6) LL-2,6-Diaminoheptanedioate <=> meso-2,6-Diaminoheptanedioate (R02735, EC 5.1.1.7). Catalysed by diaminopimelate epimerase: dapF (RHE_CH03955).
(7) meso-2,6-Diaminoheptanedioate <=> L-Lysine. meso-2,6-Diaminoheptanedioate <=> L-Lysine + CO2 (R00451, EC 4.1.1.20). Catalysed by diaminopimelate decarboxylase: lysA (RHE_CH03797).

Siroheme biosynthesis, glutamyl-tRNA => siroheme (module M00846, partly present)
(1) L-Glutamyl-tRNA(Glu) <=> (S)-4-Amino-5-oxopentanoate. Reaction R04109. No gene is listed for this step.
(2) (S)-4-Amino-5-oxopentanoate <=> 5-Aminolevulinate. Reaction R02272. No gene is listed for this step.
(3) 5-Aminolevulinate <=> Porphobilinogen. Reaction R00036 (hemB), as in step 4 of module M00121.
(4) Porphobilinogen <=> Hydroxymethylbilane. Reaction R00084 (hemC), as in step 5 of module M00121.
(5) Hydroxymethylbilane <=> Uroporphyrinogen III. Reaction R03165 (hemD), as in step 6 of module M00121.
(6) Uroporphyrinogen III <=> Precorrin 2. 2 S-Adenosyl-L-methionine + Uroporphyrinogen III <=> 2 S-Adenosyl-L-homocysteine + Precorrin 2 (R03194, EC 2.1.1.107). Catalysed by uroporphyrin-III C-methyltransferase / precorrin-2 dehydrogenase / sirohydrochlorin ferrochelatase: cysG (RHE_CH01958); uroporphyrin-III C-methyltransferase: cobA (RHE_CH02484).
(7) Precorrin 2 <=> Sirohydrochlorin. Precorrin 2 + NAD+ <=> Sirohydrochlorin + NADH + H+ (R03947, EC 1.3.1.76). Catalysed by uroporphyrin-III C-methyltransferase / precorrin-2 dehydrogenase / sirohydrochlorin ferrochelatase: cysG.
(8) Sirohydrochlorin <=> Siroheme. Siroheme + 2 H+ <=> Fe2+ + Sirohydrochlorin (R02864, EC 4.99.1.4). Catalysed by uroporphyrin-III C-methyltransferase / precorrin-2 dehydrogenase / sirohydrochlorin ferrochelatase: cysG.

Ubiquinone biosynthesis, prokaryotes, chorismate (+ polyprenyl-PP) => ubiquinol (module M00117, partly present)
(1) Chorismate <=> 4-Hydroxybenzoate. Reaction R01302. No gene is listed for this step.
(2) 4-Hydroxybenzoate + all-trans-Polyprenyl diphosphate <=> 4-Hydroxy-3-polyprenylbenzoate. all-trans-Polyprenyl diphosphate + 4-Hydroxybenzoate <=> 4-Hydroxy-3-polyprenylbenzoate + Diphosphate (R05000, EC 2.5.1.39). Catalysed by 4-hydroxybenzoate polyprenyltransferase: ubiA (RHE_CH00895).
(3) 4-Hydroxy-3-polyprenylbenzoate <=> 2-Polyprenylphenol. Reaction R04985. No gene is listed for this step.
